De Novo Triacylglycerol Biosynthesis TG(22:0/18:3(9Z,12Z,15Z)/20:1(11Z)) (SMP0019946, PW020821)

Organism: Homo sapiens
Category: Metabolic

Description
A triglyceride (TG, triacylglycerol, TAG, or triacylglyceride) is an ester derived from glycerol and three fatty acids. Triglycerides are the main constituents of body fat in humans and other animals, as well as vegetable fat. They are also present in the blood to enable the bidirectional transference of adipose fat and blood glucose from the liver, and are a major component of human skin oils. (Wikipedia) De novo biosynthesis of triglycerides is also known as the phosphatidic acid pathway, and it is mainly associated with the liver and adipose tissue. All membrane-localized enzymes are coloured dark green in the image. First, dihydroxyacetone phosphate (or glycerone phosphate) from glycolysis is used by the cytosolic enzyme glycerol-3-phosphate dehydrogenase [NAD(+)] to synthesize sn-glycerol 3-phosphate. Second, the mitochondrial outer membrane enzyme glycerol-3-phosphate acyltransferase esterifies an acyl-group to the sn-1 position of sn-glycerol 3-phosphate to form 1-acyl-sn-glycerol 3-phosphate (lysophosphatidic acid or LPA). The next three steps are localized to the endoplasmic reticulum membrane. The enzyme 1-acyl-sn-glycerol-3-phosphate acyltransferase converts LPA into phosphatidic acid (1,2-diacyl-sn-glycerol 3-phosphate) by esterifying an acyl-group to the sn-2 position of the glycerol backbone. Next, magnesium-dependent phosphatidate phosphatase catalyzes the conversion of phosphatidic acid into diacylglycerol. Last, the enzyme diacylglycerol O-acyltransferase synthesizes triacylglycerol from diacylglycerol and a fatty acyl-CoA.

Proteins
Glycerol-3-phosphate acyltransferase 1, mitochondrial (GPAM, Q9HCL2); Glycerol-3-phosphate dehydrogenase [NAD(+)], cytoplasmic (GPD1, P21695); 1-acyl-sn-glycerol-3-phosphate acyltransferase alpha (AGPAT1, Q99943); Diacylglycerol O-acyltransferase 1 (DGAT1, O75907); Phosphatidate phosphatase LPIN1 (LPIN1, Q14693)

Metabolites
Coenzyme A; DG(22:0/18:3(9Z,12Z,15Z)/0:0); Dihydroxyacetone phosphate; Docosanoyl-CoA; Glycerol 3-phosphate; Gondoyl-CoA; Hydrogen Ion; LPA(22:0/0:0); NAD; NADH; PA(22:0/18:3(9Z,12Z,15Z)); Phosphate; TG(22:0/18:3(9Z,12Z,15Z)/20:1(11Z)); Water; alpha-Linolenoyl-CoA

Reactions
1. NADH + Dihydroxyacetone phosphate + Hydrogen Ion => NAD + Glycerol 3-phosphate; catalyst: Glycerol-3-phosphate dehydrogenase [NAD(+)], cytoplasmic (GPD1)
2. Docosanoyl-CoA + Glycerol 3-phosphate => Coenzyme A + LPA(22:0/0:0); catalyst: Glycerol-3-phosphate acyltransferase 1, mitochondrial (GPAM)
3. alpha-Linolenoyl-CoA + LPA(22:0/0:0) => Coenzyme A + PA(22:0/18:3(9Z,12Z,15Z)); catalyst: 1-acyl-sn-glycerol-3-phosphate acyltransferase alpha (AGPAT1)
4. Water + PA(22:0/18:3(9Z,12Z,15Z)) => DG(22:0/18:3(9Z,12Z,15Z)/0:0) + Phosphate; catalyst: Phosphatidate phosphatase LPIN1 (LPIN1)
5. Gondoyl-CoA + DG(22:0/18:3(9Z,12Z,15Z)/0:0) => Coenzyme A + TG(22:0/18:3(9Z,12Z,15Z)/20:1(11Z)); catalyst: Diacylglycerol O-acyltransferase 1 (DGAT1)

Linked pathways
Glycolysis via Dihydroxyacetone phosphate

References
PMID 18238778, PMID 21873652, PMID 16214399, PMID 8944226, PMID 24549054, PMID 7772607, PMID 14702039, PMID 17974005